# Pyruvate metabolism - Rickettsia prowazekii RpGvF24
KEGG pathway rpv00620
Organism: Rickettsia prowazekii RpGvF24 (Prokaryotes > Bacteria > Alphaproteobacteria > Rickettsia)
Projected from a reference pathway through KEGG orthologs, so not all of it need apply to this organism.
Class: Metabolism > Carbohydrate metabolism

[Pyruvate oxidation, pyruvate => acetyl-CoA (module M00307, complete in this genome)]
(1) Pyruvate + Thiamin diphosphate => 2-(alpha-Hydroxyethyl)thiamine diphosphate. Pyruvate + Thiamin diphosphate <=> 2-(alpha-Hydroxyethyl)thiamine diphosphate + CO2 (R00014, EC 1.2.4.1). Catalysed by pyruvate dehydrogenase E1 component subunit alpha: MA7_01270; pyruvate dehydrogenase E1 component subunit beta: MA7_01275.
(2) 2-(alpha-Hydroxyethyl)thiamine diphosphate + Enzyme N6-(lipoyl)lysine <=> [Dihydrolipoyllysine-residue acetyltransferase] S-acetyldihydrolipoyllysine + Thiamin diphosphate (R03270, EC 1.2.4.1). Catalysed by pyruvate dehydrogenase E1 component subunit alpha: MA7_01270; pyruvate dehydrogenase E1 component subunit beta: MA7_01275.
(3) [Dihydrolipoyllysine-residue acetyltransferase] S-acetyldihydrolipoyllysine <=> Acetyl-CoA + Enzyme N6-(dihydrolipoyl)lysine. Acetyl-CoA + Enzyme N6-(dihydrolipoyl)lysine <=> CoA + [Dihydrolipoyllysine-residue acetyltransferase] S-acetyldihydrolipoyllysine (R02569, EC 2.3.1.12). Catalysed by pyruvate dehydrogenase E2 component (dihydrolipoyllysine-residue acetyltransferase): MA7_02535.
Alternative to steps 1-3: Pyruvate => Acetyl-CoA. Pyruvate + CoA + NAD+ <=> Acetyl-CoA + CO2 + NADH + H+ (R00209, EC 1.2.1.104). Catalysed by pyruvate dehydrogenase E1 component subunit alpha: MA7_01270; pyruvate dehydrogenase E1 component subunit beta: MA7_01275; dihydrolipoyl dehydrogenase: MA7_02230, MA7_03895; pyruvate dehydrogenase E2 component (dihydrolipoyllysine-residue acetyltransferase): MA7_02535.
(4) Enzyme N6-(dihydrolipoyl)lysine <=> Enzyme N6-(lipoyl)lysine. Enzyme N6-(dihydrolipoyl)lysine + NAD+ <=> Enzyme N6-(lipoyl)lysine + NADH + H+ (R07618, EC 1.8.1.4). Catalysed by dihydrolipoyl dehydrogenase: MA7_02230, MA7_03895.

[Phosphate acetyltransferase-acetate kinase pathway, acetyl-CoA => acetate (module M00579, complete in this genome)]
(1) Acetyl-CoA <=> Acetyl phosphate. Acetyl-CoA + Orthophosphate <=> CoA + Acetyl phosphate (R00230, EC 2.3.1.8). Catalysed by phosphate acetyltransferase: MA7_00525.
(2) Acetyl phosphate <=> Acetate. ATP + Acetate <=> ADP + Acetyl phosphate (R00315, EC 2.7.2.1). Catalysed by acetate kinase: MA7_00530.

[CAM (Crassulacean acid metabolism), light (module M00169, complete in this genome)]
(1) (S)-Malate <=> Pyruvate + CO2. (S)-Malate + NADP+ <=> Pyruvate + CO2 + NADPH + H+ (R00216, EC 1.1.1.40). Catalysed by malate dehydrogenase (oxaloacetate-decarboxylating)(NADP+): MA7_01810.
(2) Pyruvate <=> Phosphoenolpyruvate. ATP + Pyruvate + Orthophosphate <=> AMP + Phosphoenolpyruvate + Diphosphate (R00206, EC 2.7.9.1). Catalysed by pyruvate, orthophosphate dikinase: MA7_02370.

[Further reactions]
Oxaloacetate <=> (S)-Malate. (S)-Malate + NAD+ <=> Oxaloacetate + NADH + H+ (R00342, EC 1.1.1.37). Catalysed by malate dehydrogenase: MA7_01825.
Acetyl-CoA => Acetoacetyl-CoA. 2 Acetyl-CoA <=> CoA + Acetoacetyl-CoA (R00238, EC 2.3.1.9). Catalysed by acetyl-CoA C-acetyltransferase: MA7_03560.
(S)-Malate <=> Fumarate. (S)-Malate <=> Fumarate + H2O (R01082, EC 4.2.1.2). Catalysed by fumarate hydratase, class II: fumC (MA7_03185).

[Modules complete in this genome]
Phosphate acetyltransferase-acetate kinase pathway, acetyl-CoA => acetate (M00579)
Pyruvate oxidation, pyruvate => acetyl-CoA (M00307)
CAM (Crassulacean acid metabolism), light (M00169)
